Lactobacillus plantarum strain GB-LP1 (Tjmoutinho/Lactobacillus): Reactions with no subsystem (part 2 of 2)
Organism: Lactiplantibacillus plantarum
278 reactions and 241 genes.

139. 12-methyl-3-oxo-tetra-decanoyl-ACP:NADP+ oxidoreductase (rxn05376_c), EC 1.1.1.0
   NADPH + H+ + 12-methyl-3-oxo-tetra-decanoyl-ACP => NADP + 12-methyl-3-hydroxy-tetra-decanoyl-ACP  (cytosol)

140. 12-methyl-3-hydroxy-tetra-decanoyl-ACP hydro-lyase (rxn05377_c), EC 4.2.1.0
   12-methyl-3-hydroxy-tetra-decanoyl-ACP => H2O + 12-methyl-trans-tetra-dec-2-enoyl-ACP  (cytosol)

141. 12-methyl-trans-tetra-dec-2-enoyl-ACP:NAD+ oxidoreductase (A-specific) (rxn05437_c), EC 1.3.1.0
   NADH + H+ + 12-methyl-trans-tetra-dec-2-enoyl-ACP => NAD + 12-methyl-tetra-decanoyl-ACP  (cytosol)
   Genes: 1590_._551_._peg_._1371

142. 12-methyl-tetra-decanoyl-ACP:malonyl-[acyl-carrier-protein] C-acyltransferase (decarboxylating) (rxn05379_c), EC 2.3.1.0
   Malonyl-acyl-carrierprotein- + 12-methyl-tetra-decanoyl-ACP => CO2 + ACP + 14-methyl-3-oxo-hexa-decanoyl-ACP  (cytosol)
   Genes: (1590_._551_._peg_._1361 or 1590_._551_._peg_._490) and 1590_._551_._peg_._1365

143. 14-methyl-3-oxo-hexa-decanoyl-ACP:NADP+ oxidoreductase (rxn05380_c), EC 1.1.1.0
   NADPH + H+ + 14-methyl-3-oxo-hexa-decanoyl-ACP => NADP + 14-methyl-3-hydroxy-hexa-decanoyl-ACP  (cytosol)

144. 14-methyl-3-hydroxy-hexa-decanoyl-ACP hydro-lyase (rxn05381_c), EC 4.2.1.0
   14-methyl-3-hydroxy-hexa-decanoyl-ACP => H2O + 14-methyl-trans-hexa-dec-2-enoyl-ACP  (cytosol)

145. 14-methyl-trans-hexa-dec-2-enoyl-ACP:NAD+ oxidoreductase (A-specific) (rxn05438_c), EC 1.3.1.0
   NADH + H+ + 14-methyl-trans-hexa-dec-2-enoyl-ACP => NAD + 14-methyl-hexa-decanoyl-ACP  (cytosol)
   Genes: 1590_._551_._peg_._1371

146. DNA replication (rxn13783_c)
   => DNA replication  (cytosol)
   Genes: 1590_._551_._peg_._1 and 1590_._551_._peg_._1206 and 1590_._551_._peg_._1296 and 1590_._551_._peg_._1311 and 1590_._551_._peg_._1515 and 1590_._551_._peg_._1516 and 1590_._551_._peg_._1524 and 1590_._551_._peg_._1549 and 1590_._551_._peg_._1558 and 1590_._551_._peg_._1559 and 1590_._551_._peg_._1566 and 1590_._551_._peg_._1769 and 1590_._551_._peg_._2 and 1590_._551_._peg_._5 and 1590_._551_._peg_._531 and 1590_._551_._peg_._542 and 1590_._551_._peg_._6 and 1590_._551_._peg_._8 and 1590_._551_._peg_._937

147. ATP:guanidinoethyyl-methyl-phosphate phosphotransferase (rxn03046_c), EC 2.7.3.7
   ATP + Guanidinoethyl methyl phosphate <=> ADP + H+ + N'-Phosphoguanidinoethyl methyl phosphate  (cytosol)
   Genes: 1590_._551_._peg_._666

148. ATP:D-ribose-5-phosphate 1-phosphotransferase (rxn00771_c), EC 2.7.1.18
   ATP + H+ + ribose-5-phosphate <=> ADP + Ribose 1,5-bisphosphate  (cytosol)
   Genes: 1590_._551_._peg_._1988

149. isopentadecanoyl-lipoteichoic acid synthesis (n=24), linked, glucose substituted (rxn10304_c), EC 2.4.1.52
   24 UDP-glucose + Isopentadecanoyllipoteichoic acid (n=24), linked, unsubstituted <=> 24 UDP + Isopentadecanoyllipoteichoic acid (n=24), linked, glucose substituted  (cytosol)
   Genes: 1590_._551_._peg_._1024 or 1590_._551_._peg_._1029 or 1590_._551_._peg_._1030 or 1590_._551_._peg_._1032

150. isohexadecanoyl-phosphatidate cytidylyltransferase (rxn10225_c), EC 2.7.7.41
   CTP + 1,2-diisohexadecanoyl-sn-glycerol 3-phosphate <=> PPi + H+ + CDP-1,2-diisohexadecanoylglycerol  (cytosol)
   Genes: 1590_._551_._peg_._1697

151. rxn03463 (rxn03463_c), EC 2.4.99.8
   CMP-N-acetylneuraminate + GT1a <=> CMP + H+ + GQ1  (cytosol)
   Genes: 1590_._551_._peg_._1284

152. Lactose galactohydrolase (rxn00816_c), EC 3.2.1.108, 3.2.1.23
   H2O + LACT <=> D-Glucose + Galactose  (cytosol)
   Genes: 1590_._551_._peg_._2890 or (1590_._551_._peg_._2872 or 1590_._551_._peg_._2874) or 1590_._551_._peg_._2891 or (1590_._551_._peg_._2872 or 1590_._551_._peg_._2874)

153. Maltodextrin glucosidase (maltopentaose) (rxn08934_c)
   H2O + Maltopentaose <=> D-Glucose + Maltotetraose  (cytosol)
   Genes: 1590_._551_._peg_._147 or 1590_._551_._peg_._163 or 1590_._551_._peg_._166

154. Maltodextrin glucosidase (maltohexaose) (rxn08935_c)
   H2O + Maltohexaose <=> D-Glucose + Maltopentaose  (cytosol)
   Genes: 1590_._551_._peg_._147 or 1590_._551_._peg_._163 or 1590_._551_._peg_._166

155. Maltodextrin glucosidase (maltotetraose) (rxn08933_c)
   H2O + Maltotetraose <=> D-Glucose + Amylotriose  (cytosol)
   Genes: 1590_._551_._peg_._147 or 1590_._551_._peg_._163 or 1590_._551_._peg_._166

156. D-glucose aldose-ketose-isomerase (rxn00223_c), EC 5.3.1.5
   D-Glucose <=> D-Fructose  (cytosol)
   Genes: 1590_._551_._peg_._2042

157. ATP:D-fructose 6-phosphotransferase (rxn00547_c), EC 2.7.1.1, 2.7.1.4
   ATP + D-Fructose <=> ADP + H+ + D-fructose-6-phosphate  (cytosol)
   Genes: 1590_._551_._peg_._158 or 1590_._551_._peg_._2677

158. ITP:D-fructose-6-phosphate 1-phosphotransferase (rxn00557_c), EC 2.7.1.11
   ITP + D-fructose-6-phosphate <=> H+ + IDP + D-fructose-1,6-bisphosphate  (cytosol)
   Genes: 1590_._551_._peg_._1048 or 1590_._551_._peg_._826

159. UTP:D-fructose-6-phosphate 1-phosphotransferase (rxn00556_c), EC 2.7.1.11
   UTP + D-fructose-6-phosphate <=> UDP + H+ + D-fructose-1,6-bisphosphate  (cytosol)
   Genes: 1590_._551_._peg_._1048 or 1590_._551_._peg_._826

160. ADP:D-fructose-6-phosphate 1-phosphotransferase (rxn04043_c), EC 2.7.1.146
   ADP + D-fructose-6-phosphate <=> AMP + 2 H+ + D-fructose-1,6-bisphosphate  (cytosol)
   Genes: 1590_._551_._peg_._1875 or 1590_._551_._peg_._2947

161. CTP:D-fructose-6-phosphate 1-phosphotransferase (rxn00554_c), EC 2.7.1.11
   CTP + D-fructose-6-phosphate <=> H+ + CDP + D-fructose-1,6-bisphosphate  (cytosol)
   Genes: 1590_._551_._peg_._1048 or 1590_._551_._peg_._826

162. D-Mannitol-1-phosphate:NAD+ 5-oxidoreductase (rxn00546_c), EC 1.1.1.17
   NAD + D-mannitol-1-phosphate <=> NADH + H+ + D-fructose-6-phosphate  (cytosol)
   Genes: 1590_._551_._peg_._205 or 1590_._551_._peg_._205

163. D-mannose-6-phosphate aldose-ketose-isomerase (rxn00559_c), EC 5.3.1.8
   D-mannose-6-phosphate <=> D-fructose-6-phosphate  (cytosol)
   Genes: 1590_._551_._peg_._1991

164. D-glucose-6-phosphate aldose-ketose-isomerase (rxn00558_c), EC 5.3.1.9
   D-glucose-6-phosphate <=> D-fructose-6-phosphate  (cytosol)
   Genes: 1590_._551_._peg_._2042

165. Maltodextrin glucosidase (maltoheptaose) (rxn08936_c)
   H2O + Maltoheptaose <=> D-Glucose + Maltohexaose  (cytosol)
   Genes: 1590_._551_._peg_._147 or 1590_._551_._peg_._163 or 1590_._551_._peg_._166

166. Gal-beta1->3GalNAc-beta1->4Gal-beta1->4Glc-beta1->1'Cer galactohydrolase (rxn03462_c), EC 3.2.1.23
   H2O + GA1 <=> Galactose + GA2  (cytosol)
   Genes: 1590_._551_._peg_._2872 or 1590_._551_._peg_._2874

167. ATP:nucleoside-phosphate phosphotransferase (rxn05814_c), EC 2.7.4.4
   ATP + Nucleoside phosphate <=> ADP + NDP  (cytosol)
   Genes: 1590_._551_._peg_._1293

168. myristoyl-lipoteichoic acid synthesis (n=24), unlinked, D-alanine substituted (rxn10317_c)
   24 ATP + 24 D-Alanine + Myristoyllipoteichoic acid (n=24), linked, unsubstituted => 24 PPi + 24 AMP + 50 H+ + Myristoyllipoteichoic acid (n=24), linked, D-alanine substituted  (cytosol)
   Genes: 1590_._551_._peg_._1667

169. L-Serine hydro-lyase (adding homocysteine) (rxn00953_c), EC 4.2.1.22
   L-Serine + Homocysteine <=> H2O + Cystathionine  (cytosol)
   Genes: 1590_._551_._peg_._216 or 1590_._551_._peg_._216

170. CDP-diacylglycerol synthetase (n-C14:1) (rxn08308_c), EC 2.7.7.41
   CTP + 1,2-ditetradec-7-enoyl-sn-glycerol 3-phosphate <=> PPi + H+ + CDP-1,2-ditetradec-7-enoylglycerol  (cytosol)
   Genes: 1590_._551_._peg_._1697

171. NADH dehydrogenase (menaquinone-8 & 0 protons) (rxn08971_c), EC 1.6.5.3
   NADH + H+ + Menaquinone 8 => NAD + Menaquinol 8  (cytosol)
   Genes: 1590_._551_._peg_._2440 or 1590_._551_._peg_._265

172. quinone reductase (rxn08976_c), EC 1.6.5.2, 1.6.5.3
   NADH + H+ + 2-Demethylmenaquinone 8 <=> NAD + 2-Demethylmenaquinol 8  (cytosol)
   Genes: 1590_._551_._peg_._2440 or 1590_._551_._peg_._265

173. rxn03185 (rxn03185_c), EC 2.4.99.8
   CMP-N-acetylneuraminate + GD1a <=> CMP + H+ + GT1b  (cytosol)
   Genes: 1590_._551_._peg_._1284

174. rxn02687 (rxn02687_c), EC 1.1.1.379, 1.2.1.-
   NAD + (R)-Mandelate <=> NADH + H+ + Benzoylformate  (cytosol)
   Genes: 1590_._551_._peg_._2113

175. ATP:sedoheptulose 1-phosphotransferase (rxn02703_c), EC 2.7.1.3
   ATP + Volemulose <=> ADP + Sedoheptulose 1-phosphate  (cytosol)
   Genes: 1590_._551_._peg_._725

176. reduced-riboflavin:NAD+ oxidoreductase (rxn08521_c), EC 1.5.1.30, 1.5.1.41
   NADH + 2 H+ + Riboflavin <=> NAD + Reduced riboflavin  (cytosol)
   Genes: 1590_._551_._peg_._1281

177. 2-Acetolactate carboxy-lyase (rxn02113_c), EC 4.1.1.5
   H+ + ALCTT => CO2 + ACTN  (cytosol)
   Genes: 1590_._551_._peg_._1677

178. NAD kinase (dTTP) (rxn10060_c), EC 2.7.1.23
   NAD + TTP <=> NADP + H+ + dTDP  (cytosol)
   Genes: 1590_._551_._peg_._1847

179. methionyl aminopeptidase (rxn12638_c)
   H2O + gly-pro-L => Glycine + L-Proline  (cytosol)
   Genes: 1590_._551_._peg_._217 or 1590_._551_._peg_._1277

180. isotetradecanoyl-phosphatidate cytidylyltransferase (rxn10222_c), EC 2.7.7.41
   CTP + 1,2-diisotetradecanoyl-sn-glycerol 3-phosphate <=> PPi + H+ + CDP-1,2-diisotetradecanoylglycerol  (cytosol)
   Genes: 1590_._551_._peg_._1697

181. lactate oxidation (rxn08792_c), EC 1.1.2.3
   L-Lactate + Ubiquinone-8 => Pyruvate + Ubiquinol-8  (cytosol)
   Genes: 1590_._551_._peg_._1961 or 1590_._551_._peg_._303 or 1590_._551_._peg_._431 or 1590_._551_._peg_._897 or 1590_._551_._peg_._982

182. 2-Acetolactate pyruvate-lyase (carboxylating) (rxn02185_c), EC 2.2.1.6
   TPP + ALCTT <=> Pyruvate + 2-Hydroxyethyl-ThPP  (cytosol)
   Genes: 1590_._551_._peg_._821

183. Biuret amidohydrolase (rxn03848_c), EC 3.5.1.84
   H2O + H+ + Biuret <=> CO2 + NH3 + Urea  (cytosol)
   Genes: 1590_._551_._peg_._1794 or 1590_._551_._peg_._2410

184. isopentadecanoyl-lipoteichoic acid synthesis (n=24), unlinked, D-alanine substituted (rxn10322_c)
   24 ATP + 24 D-Alanine + Isopentadecanoyllipoteichoic acid (n=24), linked, unsubstituted => 24 PPi + 24 AMP + 48 H+ + Isopentadecanoyllipoteichoic acid (n=24), linked, D-alanine substituted  (cytosol)
   Genes: 1590_._551_._peg_._1667

185. 14-methyl-trans-pentadec-2-enoyl-ACP:NAD+ oxidoreductase (A-specific) (rxn05450_c), EC 1.3.1.0
   NADH + H+ + 14-methyl-trans-pentadec-2-enoyl-ACP => NAD + 14-methyl-pentadecanoyl-ACP  (cytosol)
   Genes: 1590_._551_._peg_._1371

186. Undecaprenyl-diphospho-N-acetylmuramoyl-(N-acetylglucosamine)- (rxn03406_c), EC 6.3.1.2
   ATP + NH3 + Undecaprenyl-diphospho-N-acetylmuramoyl-(N-acetylglucosamine)-L-alanyl-D-glutamyl-L-lysyl-D-alanyl-D-alanine => ADP + Phosphate + H+ + Undecaprenyl-diphospho-N-acetylmuramoyl-(N-acetylglucosamine)-L-alanyl-D-glutaminyl-L-lysyl-D-alanyl-D-alanine  (cytosol)
   Genes: 1590_._551_._peg_._1265

187. 10-methyl-trans-undec-2-enoyl-ACP:NAD+ oxidoreductase (A-specific) (rxn05448_c), EC 1.3.1.0
   NADH + H+ + 10-methyl-trans-undec-2-enoyl-ACP => NAD + 10-methyl-undecanoyl-ACP  (cytosol)
   Genes: 1590_._551_._peg_._1371

188. 10-methyl-undecanoyl-ACP:malonyl-[acyl-carrier-protein] C-acyltransferase (decarboxylating) (rxn05425_c), EC 2.3.1.0
   Malonyl-acyl-carrierprotein- + 10-methyl-undecanoyl-ACP => CO2 + ACP + 12-methyl-3-oxo-tridecanoyl-ACP  (cytosol)
   Genes: (1590_._551_._peg_._1361 or 1590_._551_._peg_._490) and 1590_._551_._peg_._1365

189. 6-methyl-trans-hept-2-enoyl-ACP:NAD+ oxidoreductase (A-specific) (rxn05446_c), EC 1.3.1.0
   NADH + H+ + 6-methyl-trans-hept-2-enoyl-ACP => NAD + 6-methyl-heptanoyl-ACP  (cytosol)
   Genes: 1590_._551_._peg_._1371

190. 6-methyl-heptanoyl-ACP:malonyl-[acyl-carrier-protein] C-acyltransferase (decarboxylating) (rxn05417_c), EC 2.3.1.0
   Malonyl-acyl-carrierprotein- + 6-methyl-heptanoyl-ACP => CO2 + ACP + 8-methyl-3-oxo-nonanoyl-ACP  (cytosol)
   Genes: (1590_._551_._peg_._1361 or 1590_._551_._peg_._490) and 1590_._551_._peg_._1365

191. guanylate kinase (GMP:dATP) (rxn09562_c)
   H+ + dATP + GMP <=> GDP + dADP  (cytosol)
   Genes: 1590_._551_._peg_._1293

192. rxn03282 (rxn03282_c), EC 1.1.1.1
   NAD + 5beta-Cholestane-3alpha,7alpha,26-triol <=> NADH + H+ + 3alpha,7alpha-Dihydroxy-5beta-cholestan-26-al  (cytosol)
   Genes: 1590_._551_._peg_._1356 or 1590_._551_._peg_._2362 or 1590_._551_._peg_._2530 or 1590_._551_._peg_._279 or 1590_._551_._peg_._2949

193. Isomaltose 6-alpha-D-glucanohydrolase (rxn01259_c), EC 3.2.1.10
   H2O + Brachiose => 2 D-Glucose  (cytosol)
   Genes: 1590_._551_._peg_._147 or 1590_._551_._peg_._163 or 1590_._551_._peg_._166

194. RNA transcription (rxn13784_c)
   => RNA transcription  (cytosol)
   Genes: 1590_._551_._peg_._1310 and 1590_._551_._peg_._1633 and 1590_._551_._peg_._1691 and 1590_._551_._peg_._2973 and 1590_._551_._peg_._31 and 1590_._551_._peg_._32 and 1590_._551_._peg_._832 and 1590_._551_._peg_._833 and 1590_._551_._peg_._865

195. farnesyl-diphosphate:farnesyl-diphosphate farnesyltransferase (4,4'-diapophytoene forming) (rxn11684_c), EC 2.5.1.96
   2 PPi + 2 H+ + Dehydrosqualene => 2 Farnesyldiphosphate  (cytosol)
   Genes: 1590_._551_._peg_._2710

196. N-Methylhexanamide amidohydrolase (rxn02584_c), EC 3.5.1.39
   H2O + N-Methylhexanamide <=> Methanamine + Hexanoate  (cytosol)
   Genes: 1590_._551_._peg_._1921

197. CDP-diacylglycerol synthetase (n-C12:0) (rxn08306_c), EC 2.7.7.41
   CTP + 1,2-didodecanoyl-sn-glycerol 3-phosphate <=> PPi + H+ + CDP-1,2-didodecanoylglycerol  (cytosol)
   Genes: 1590_._551_._peg_._1697

198. alpha-D-Hexose 1-phosphate 1,6-phosphomutase (rxn02379_c), EC 5.4.2.2
   alpha-D-Hexose 1-phosphate <=> alpha-D-Hexose 6-phosphate  (cytosol)
   Genes: 1590_._551_._peg_._26 or 1590_._551_._peg_._56

199. aldehyde dehydrogenase (aminoacetaldehyde, NAD) (rxn05735_c)
   H2O + NAD + Aminoacetaldehyde => NADH + Glycine + 2 H+  (cytosol)
   Genes: 1590_._551_._peg_._40

200. isotetradecanoyl-lipoteichoic acid synthesis (n=24), unlinked, D-alanine substituted (rxn10321_c)
   24 ATP + 24 D-Alanine + Isotetradecanoyllipoteichoic acid (n=24), linked, unsubstituted => 24 PPi + 24 AMP + 48 H+ + Isotetradecanoyllipoteichoic acid (n=24), linked, D-alanine substituted  (cytosol)
   Genes: 1590_._551_._peg_._1667

201. aminopeptidase (rxn12643_c), EC 3.4.13.18
   H2O + Ala-Leu => L-Alanine + L-Leucine  (cytosol)
   Genes: 1590_._551_._peg_._217 or 1590_._551_._peg_._1277

202. Secondary_alcohol:NAD+ oxidoreductase (rxn05872_c), EC 1.1.1.1
   NAD + Secondary alcohol <=> NADH + H+ + Ketone  (cytosol)
   Genes: 1590_._551_._peg_._1356 or 1590_._551_._peg_._2362 or 1590_._551_._peg_._2530 or 1590_._551_._peg_._279 or 1590_._551_._peg_._2949

203. myristoyl-lipoteichoic acid synthesis (n=24), linked, glucose substituted (rxn10299_c), EC 2.4.1.52
   24 UDP-glucose + Myristoyllipoteichoic acid (n=24), linked, unsubstituted <=> 24 UDP + Myristoyllipoteichoic acid (n=24), linked, glucose substituted  (cytosol)
   Genes: 1590_._551_._peg_._1024 or 1590_._551_._peg_._1029 or 1590_._551_._peg_._1030 or 1590_._551_._peg_._1032

204. Protein biosynthesis (rxn13782_c)
   => Protein biosynthesis  (cytosol)
   Genes: (1590_._551_._peg_._1254 or 1590_._551_._peg_._513) and (1590_._551_._peg_._1423 or 1590_._551_._peg_._778) and (1590_._551_._peg_._1841 or 1590_._551_._peg_._853) and (1590_._551_._peg_._400 or 1590_._551_._peg_._827) and 1590_._551_._peg_._1036 and 1590_._551_._peg_._1089 and 1590_._551_._peg_._11 and 1590_._551_._peg_._1207 and 1590_._551_._peg_._1209 and 1590_._551_._peg_._1210 and 1590_._551_._peg_._1244 and 1590_._551_._peg_._1245 and 1590_._551_._peg_._1274 and 1590_._551_._peg_._1276 and 1590_._551_._peg_._1297 and 1590_._551_._peg_._1304 and 1590_._551_._peg_._1315 and 1590_._551_._peg_._1319 and 1590_._551_._peg_._1635 and 1590_._551_._peg_._1636 and 1590_._551_._peg_._1643 and 1590_._551_._peg_._1650 and 1590_._551_._peg_._1651 and 1590_._551_._peg_._1702 and 1590_._551_._peg_._1767 and 1590_._551_._peg_._1768 and 1590_._551_._peg_._1818 and 1590_._551_._peg_._1899 and 1590_._551_._peg_._1938 and 1590_._551_._peg_._1946 and 1590_._551_._peg_._2307 and 1590_._551_._peg_._2974 and 1590_._551_._peg_._357 and 1590_._551_._peg_._375 and 1590_._551_._peg_._409 and 1590_._551_._peg_._438 and 1590_._551_._peg_._443 and 1590_._551_._peg_._507 and 1590_._551_._peg_._508 and 1590_._551_._peg_._518 and 1590_._551_._peg_._519 and 1590_._551_._peg_._7 and 1590_._551_._peg_._835 and 1590_._551_._peg_._836 and 1590_._551_._peg_._839 and 1590_._551_._peg_._840 and 1590_._551_._peg_._841 and 1590_._551_._peg_._842 and 1590_._551_._peg_._843 and 1590_._551_._peg_._844 and 1590_._551_._peg_._845 and 1590_._551_._peg_._846 and 1590_._551_._peg_._847 and 1590_._551_._peg_._848 and 1590_._551_._peg_._849 and 1590_._551_._peg_._850 and 1590_._551_._peg_._851 and 1590_._551_._peg_._852 and 1590_._551_._peg_._854 and 1590_._551_._peg_._855 and 1590_._551_._peg_._856 and 1590_._551_._peg_._857 and 1590_._551_._peg_._858 and 1590_._551_._peg_._859 and 1590_._551_._peg_._863 and 1590_._551_._peg_._864 and 1590_._551_._peg_._866 and 1590_._551_._peg_._878 and 1590_._551_._peg_._879 and 1590_._551_._peg_._9 and 1590_._551_._peg_._940 and 1590_._551_._peg_._941 and 1590_._551_._peg_._942

205. aldehyde dehydrogenase (glyoxylate, NAD) (rxn05734_c)
   H2O + NAD + Glyoxalate <=> NADH + 2 H+ + Oxalate  (cytosol)
   Genes: 1590_._551_._peg_._40

206. CDP-diacylglycerol synthetase (n-C16:1) (rxn08310_c), EC 2.7.7.41
   CTP + 1,2-dihexadec-9-enoyl-sn-glycerol 3-phosphate <=> PPi + H+ + CDP-1,2-dihexadec-9-enoylglycerol  (cytosol)
   Genes: 1590_._551_._peg_._1697

207. anteisopentadecanoyl-phosphatidate cytidylyltransferase (rxn10224_c), EC 2.7.7.41
   CTP + 1,2-dianteisopentadecanoyl-sn-glycerol 3-phosphate <=> PPi + H+ + CDP-1,2-dianteisopentadecanoylglycerol  (cytosol)
   Genes: 1590_._551_._peg_._1697

208. palmitoyl-lipoteichoic acid synthesis (n=24), unlinked, D-alanine substituted (rxn10316_c)
   24 ATP + 24 D-Alanine + Palmitoyllipoteichoic acid (n=24), linked, unsubstituted => 24 PPi + 24 AMP + 48 H+ + Palmitoyllipoteichoic acid (n=24), linked, D-alanine substituted  (cytosol)
   Genes: 1590_._551_._peg_._1667

209. isohexadecanoyl-lipoteichoic acid synthesis (n=24), unlinked, D-alanine substituted (rxn10324_c)
   24 ATP + 24 D-Alanine + Isohexadecanoyllipoteichoic acid (n=24), linked, unsubstituted => 24 PPi + 24 AMP + 48 H+ + Isohexadecanoyllipoteichoic acid (n=24), linked, D-alanine substituted  (cytosol)
   Genes: 1590_._551_._peg_._1667

210. Maltodextrin glucosidase (dextrin) (rxn09989_c)
   5 H2O + Dextrin => 6 D-Glucose  (cytosol)
   Genes: 1590_._551_._peg_._147 or 1590_._551_._peg_._163 or 1590_._551_._peg_._166

211. anteisopentadecanoyl-lipoteichoic acid synthesis (n=24), linked, glucose substituted (rxn10305_c), EC 2.4.1.52
   24 UDP-glucose + Anteisopentadecanoyllipoteichoic acid (n=24), linked, unsubstituted <=> 24 UDP + Anteisopentadecanoyllipoteichoic acid (n=24), linked, glucose substituted  (cytosol)
   Genes: 1590_._551_._peg_._1024 or 1590_._551_._peg_._1029 or 1590_._551_._peg_._1030 or 1590_._551_._peg_._1032

212. UDPglucosamine 4-epimerase (rxn02737_c), EC 5.1.3.16
   UDP-glucosamine <=> UDP-galactosamine  (cytosol)
   Genes: 1590_._551_._peg_._1748 or 1590_._551_._peg_._2888 or 1590_._551_._peg_._546

213. Arbutin 6-phosphate glucohydrolase (rxn08025_c), EC 3.2.1.86
   H2O + Arbutin-6P <=> D-glucose-6-phosphate + Quinol  (cytosol)
   Genes: 1590_._551_._peg_._1103 or 1590_._551_._peg_._2281 or 1590_._551_._peg_._2282 or 1590_._551_._peg_._2478 or 1590_._551_._peg_._2603 or 1590_._551_._peg_._364 or 1590_._551_._peg_._720

214. trehalose 6-phosphate:phosphate b-D-glucosyltransferase (rxn04020_c), EC 2.4.1.216
   Phosphate + Trehalose 6-phosphate <=> D-glucose-6-phosphate + beta-D-Glucose 1-phosphate  (cytosol)
   Genes: 1590_._551_._peg_._27

215. 6-phospho-beta-glucosidase (rxn09992_c)
   H2O + Salicin-6P => D-glucose-6-phosphate + Saligenin  (cytosol)
   Genes: 1590_._551_._peg_._1103 or 1590_._551_._peg_._2281 or 1590_._551_._peg_._2282 or 1590_._551_._peg_._2478 or 1590_._551_._peg_._2603 or 1590_._551_._peg_._364 or 1590_._551_._peg_._720

216. citrate oxaloacetate-lyase (forming acetate from the pro-S carboxymethyl group of citrate) (rxn00265_c), EC 4.1.3.6
   Citrate <=> Acetate + Oxaloacetate  (cytosol)
   Genes: 1590_._551_._peg_._903 or 1590_._551_._peg_._904 or 1590_._551_._peg_._902

217. ATP:erythritol 4-phosphotransferase (rxn01754_c), EC 2.7.1.27
   ATP + Phycite <=> ADP + D-Erythritol 4-phosphate  (cytosol)
   Genes: 1590_._551_._peg_._321 or 1590_._551_._peg_._656 or 1590_._551_._peg_._659

218. 3-Oxooctodecanoyl-ACP:malonyl-[acyl-carrier-protein] C-acyltransferase (decarboxylating) (rxn05460_c), EC 2.3.1.0
   hexadecanoyl-acp + Malonyl-acyl-carrierprotein- => CO2 + ACP + 3-Oxooctodecanoyl-ACP  (cytosol)
   Genes: (1590_._551_._peg_._1361 or 1590_._551_._peg_._490) and 1590_._551_._peg_._1365

219. rxn04132 (rxn04132_c)
   H2O + 5-Hydroxyisourate => CO2 + H+ + (R)-Allantoin  (cytosol)

220. L-Lactate dehydrogenase (menaquinone) (rxn08793_c), EC 1.1.2.3
   L-Lactate + Menaquinone 8 => Pyruvate + Menaquinol 8  (cytosol)
   Genes: 1590_._551_._peg_._1961 or 1590_._551_._peg_._303 or 1590_._551_._peg_._431 or 1590_._551_._peg_._897 or 1590_._551_._peg_._982

221. anteisopentadecanoyl-lipoteichoic acid synthesis (n=24), unlinked, D-alanine substituted (rxn10323_c)
   24 ATP + 24 D-Alanine + Anteisopentadecanoyllipoteichoic acid (n=24), linked, unsubstituted => 24 PPi + 24 AMP + 47 H+ + Anteisopentadecanoyllipoteichoic acid (n=24), linked, D-alanine substituted  (cytosol)
   Genes: 1590_._551_._peg_._1667

222. Se-Adenosylselenohomocysteine hydrolase (rxn03378_c), EC 3.3.1.1
   H2O + Se-Adenosylselenohomocysteine <=> Adenosine + Selenohomocysteine  (cytosol)
   Genes: 1590_._551_._peg_._1349

223. L-Serine hydro-lyase (adding homocysteine) (rxn03380_c), EC 4.2.1.22
   L-Serine + Selenohomocysteine <=> H2O + Selenocystathionine  (cytosol)
   Genes: 1590_._551_._peg_._216

224. ATP:protein-L-histidine N(pi)-phosphotransferase (rxn06197_c), EC 2.7.13.1
   ATP + Protein histidine <=> ADP + H+ + Protein N-pros-phosphohistidine  (cytosol)
   Genes: 1590_._551_._peg_._184 or 1590_._551_._peg_._1866 or 1590_._551_._peg_._262

225. isotetradecanoyl-lipoteichoic acid synthesis (n=24), linked, glucose substituted (rxn10303_c), EC 2.4.1.52
   24 UDP-glucose + Isotetradecanoyllipoteichoic acid (n=24), linked, unsubstituted <=> 24 UDP + Isotetradecanoyllipoteichoic acid (n=24), linked, glucose substituted  (cytosol)
   Genes: 1590_._551_._peg_._1024 or 1590_._551_._peg_._1029 or 1590_._551_._peg_._1030 or 1590_._551_._peg_._1032

226. CDP-diacylglycerol synthetase (n-C18:1) (rxn08312_c), EC 2.7.7.41
   CTP + 1,2-dioctadec-11-enoyl-sn-glycerol 3-phosphate <=> PPi + H+ + CDP-1,2-dioctadec-11-enoylglycerol  (cytosol)
   Genes: 1590_._551_._peg_._1697

227. rxn06750 (rxn06750_c), EC 2.4.99.8
   CMP-N-acetylneuraminate + GM2 <=> CMP + H+ + GD2  (cytosol)
   Genes: 1590_._551_._peg_._1284

228. CDP-diacylglycerol synthetase (n-C16:0) (rxn08309_c), EC 2.7.7.41
   CTP + 1,2-dihexadecanoyl-sn-glycerol 3-phosphate <=> PPi + H+ + CDP-1,2-dihexadecanoylglycerol  (cytosol)
   Genes: 1590_._551_._peg_._1697

229. PPTT (rxn03892_c), EC 2.5.1.-, 2.5.1.33
   Isopentenyldiphosphate + pendp => PPi + H+ + all-trans-Hexaprenyl diphosphate  (cytosol)
   Genes: (1590_._551_._peg_._867 or 1590_._551_._peg_._929) or 1590_._551_._peg_._868

230. trans-hexaprenyltranstransferase (rxn03891_c), EC 2.5.1.-, 2.5.1.30
   Isopentenyldiphosphate + all-trans-Hexaprenyl diphosphate => PPi + H+ + all-trans-Heptaprenyl diphosphate  (cytosol)
   Genes: (1590_._551_._peg_._867 or 1590_._551_._peg_._929) and 1590_._551_._peg_._868

231. rxn12008 (rxn12008_c), EC 2.5.1.-
   Isopentenyldiphosphate + all-trans-Heptaprenyl diphosphate => PPi + H+ + Farnesylfarnesylgeraniol  (cytosol)

232. 4-methyl-trans-pent-2-enoyl-ACP:NAD+ oxidoreductase (A-specific) (rxn05445_c), EC 1.3.1.0
   NADH + H+ + 4-methyl-trans-pent-2-enoyl-ACP => NAD + 4-methyl-pentanoyl-ACP  (cytosol)
   Genes: 1590_._551_._peg_._1371

233. 4-methyl-pentanoyl-ACP:malonyl-[acyl-carrier-protein] C-acyltransferase (decarboxylating) (rxn05413_c), EC 2.3.1.0
   Malonyl-acyl-carrierprotein- + 4-methyl-pentanoyl-ACP => CO2 + ACP + 6-methyl-3-oxo-heptanoyl-ACP  (cytosol)
   Genes: (1590_._551_._peg_._1361 or 1590_._551_._peg_._490) and 1590_._551_._peg_._1365

234. 12-methyl-trans-tridec-2-enoyl-ACP:NAD+ oxidoreductase (A-specific) (rxn05449_c), EC 1.3.1.0
   NADH + H+ + 12-methyl-trans-tridec-2-enoyl-ACP => NAD + 12-methyl-tridecanoyl-ACP  (cytosol)
   Genes: 1590_._551_._peg_._1371

235. 12-methyl-tridecanoyl-ACP:malonyl-[acyl-carrier-protein] C-acyltransferase (decarboxylating) (rxn05429_c), EC 2.3.1.0
   Malonyl-acyl-carrierprotein- + 12-methyl-tridecanoyl-ACP => CO2 + ACP + 14-methyl-3-oxo-pentadecanoyl-ACP  (cytosol)
   Genes: (1590_._551_._peg_._1361 or 1590_._551_._peg_._490) and 1590_._551_._peg_._1365

236. [Protein]-L-serine epimerase (rxn06870_c), EC 5.1.1.16
   Protein serine <=> [Protein]-D-serine  (cytosol)
   Genes: 1590_._551_._peg_._1891

237. ADP:D-ribose-5-phosphate adenylyltransferase (rxn00773_c), EC 2.7.7.35
   ADP + ribose-5-phosphate <=> Phosphate + ADPribose  (cytosol)
   Genes: 1590_._551_._peg_._984

238. CMP-N-acetylneuraminate:alpha-N-acetylneuraminyl-2,3-beta-D-galactoside alpha-2,8-N-acetylneuraminyltransferase (rxn06728_c), EC 2.4.99.8
   CMP-N-acetylneuraminate + alpha-N-Acetylneuraminyl-2,3-beta-D-galactosyl-R <=> CMP + H+ + alpha-N-Acetylneuraminyl-2,8-alpha-N-acetylneuraminyl-2,3-beta-D- galactosyl-R  (cytosol)
   Genes: 1590_._551_._peg_._1284

239. isohexadecanoyl-lipoteichoic acid synthesis (n=24), linked, glucose substituted (rxn10306_c), EC 2.4.1.52
   24 UDP-glucose + Isohexadecanoyllipoteichoic acid (n=24), linked, unsubstituted <=> 24 UDP + Isohexadecanoyllipoteichoic acid (n=24), linked, glucose substituted  (cytosol)
   Genes: 1590_._551_._peg_._1024 or 1590_._551_._peg_._1029 or 1590_._551_._peg_._1030 or 1590_._551_._peg_._1032

240. Lysolecithin 2,3-acylmutase (rxn02391_c), EC 5.4.1.1
   3-Lysolecithin <=> 2-Lysolecithin  (cytosol)
   Genes: 1590_._551_._peg_._643

241. ADP:alpha-D-aldose-1-phosphate adenylyltransferase (rxn06322_c), EC 2.7.7.36
   ADP + beta-L-Aldose 1-phosphate <=> Phosphate + H+ + ADP-aldose  (cytosol)
   Genes: 1590_._551_._peg_._1081

242. isopentadecanoyl-phosphatidate cytidylyltransferase (rxn10223_c), EC 2.7.7.41
   CTP + 1,2-diisopentadecanoyl-sn-glycerol 3-phosphate <=> PPi + H+ + CDP-1,2-diisopentadecanoylglycerol  (cytosol)
   Genes: 1590_._551_._peg_._1697

243. Dihydrolipoamide:NAD+ oxidoreductase (rxn01241_c), EC 1.8.1.4
   NAD + Dihydrolipoamide <=> NADH + H+ + Lipoamide  (cytosol)
   Genes: 1590_._551_._peg_._1790

244. 6-phospho-beta-D-glucosyl-(1->4)-D-glucose 6-phosphoglucohydrolase (rxn00608_c), EC 3.2.1.86
   H2O + cellobiose 6-phoshate => D-Glucose + D-glucose-6-phosphate  (cytosol)
   Genes: (1590_._551_._peg_._1103 or 1590_._551_._peg_._2281 or 1590_._551_._peg_._2282 or 1590_._551_._peg_._2478 or 1590_._551_._peg_._2603 or 1590_._551_._peg_._364 or 1590_._551_._peg_._720) or (1590_._551_._peg_._1103 or 1590_._551_._peg_._2281 or 1590_._551_._peg_._2282 or 1590_._551_._peg_._2478 or 1590_._551_._peg_._2603 or 1590_._551_._peg_._364 or 1590_._551_._peg_._720)

245. 8-methyl-trans-non-2-enoyl-ACP:NAD+ oxidoreductase (A-specific) (rxn05447_c), EC 1.3.1.0
   NADH + H+ + 8-methyl-trans-non-2-enoyl-ACP => NAD + 8-methyl-nonanoyl-ACP  (cytosol)
   Genes: 1590_._551_._peg_._1371

246. 8-methyl-nonanoyl-ACP:malonyl-[acyl-carrier-protein] C-acyltransferase (decarboxylating) (rxn05421_c), EC 2.3.1.0
   Malonyl-acyl-carrierprotein- + 8-methyl-nonanoyl-ACP => CO2 + ACP + 10-methyl-3-oxo-undecanoyl-ACP  (cytosol)
   Genes: (1590_._551_._peg_._1361 or 1590_._551_._peg_._490) and 1590_._551_._peg_._1365

247. Undecaprenyl-diphospho-N-acetylmuramoyl-(N-acetylglucosamine)- (rxn03409_c), EC 6.3.1.2
   ATP + NH3 + Undecaprenyl-diphospho-N-acetylmuramoyl--N-acetylglucosamine-L-ala-D-glu-meso-2-6-diaminopimeloyl-D-ala-D-ala => ADP + Phosphate + H+ + Undecaprenyl-diphospho-N-acetylmuramoyl-(N-acetylglucosamine)-L-alanyl-D-glutaminyl-meso-2,6-diaminopimeloyl-D-alanyl-D-alanine  (cytosol)
   Genes: 1590_._551_._peg_._1265

248. adenylate kinase (Inorganic triphosphate) (rxn10052_c)
   AMP + Triphosphate <=> ADP + PPi  (cytosol)
   Genes: 1590_._551_._peg_._861

249. rxn04133 (rxn04133_c)
   H2O + 5-Hydroxyisourate => CO2 + H+ + Allantoin  (cytosol)

250. Acetamide amidohydrolase (rxn00231_c), EC 3.5.1.4
   H2O + Acetamide => NH3 + Acetate  (cytosol)
   Genes: 1590_._551_._peg_._356

251. hydrogen peroxide reductase (thioredoxin) (rxn09296_c), EC 1.11.1.-
   H2O2 + trdrd => 2 H2O + trdox  (cytosol)
   Genes: Thioredoxin or Thioredoxin or Thioredoxin

252. trans-Octodec-2-enoyl-ACP:NAD+ oxidoreductase (A-specific) (rxn05464_c), EC 1.3.1.0
   NADH + H+ + trans-Octodec-2-enoyl-ACP => NAD + Octodecanoyl-ACP  (cytosol)
   Genes: 1590_._551_._peg_._1371

253. rxn06759 (rxn06759_c), EC 2.4.99.8
   CMP-N-acetylneuraminate + GM1 <=> CMP + H+ + GD1b  (cytosol)
   Genes: 1590_._551_._peg_._1284

254. CDP-diacylglycerol synthetase (n-C14:0) (rxn08307_c), EC 2.7.7.41
   CTP + 1,2-ditetradecanoyl-sn-glycerol 3-phosphate <=> PPi + H+ + CDP-1,2-ditetradecanoylglycerol  (cytosol)
   Genes: 1590_._551_._peg_._1697

255. 2-dehydropantoate formaldehyde-lyase (3-methyl-2-oxobutanoate-forming) (rxn00905_c), EC 2.1.2.11, 4.1.2.12
   2-Dehydropantoate <=> Formaldehyde + 3-Methyl-2-oxobutanoate  (cytosol)
   Genes: 1590_._551_._peg_._2229

256. formaldehyde:NAD+ oxidoreductase (mycothiol-formylating) (rxn03618_c), EC 1.2.1.-, 1.2.1.66
   NAD + Formaldehyde + Mycothiol <=> NADH + H+ + S-Formylmycothiol  (cytosol)
   Genes: 1590_._551_._peg_._2113

257. rxn11584 (rxn11584_c), EC 3.1.8.1
   H2O + Aryl dialkyl phosphate <=> H+ + Phenol + Dialkyl phosphate  (cytosol)
   Genes: 1590_._551_._peg_._548

258. TECA4S (rxn10197_c)
   H2O + 30 UDP-glucose + 30 UDP-N-acetyl-D-galactosamine => 30 UDP + 30 H+ + 30 UMP + tcam  (cytosol)

259. CDP-glycerol:poly(glycerophosphate) glycerophosphotransferase (rxn10192_c), EC 2.7.8.12
   45 CDPglycerol + N-Acetyl-beta-D-mannosaminyl-1,4-N-acetyl-D- glucosaminyldiphosphoundecaprenol => 45 CMP + 45 H+ + Prenol-45n teichoic acid  (cytosol)

260. Poly(glycerol-phosphate) alpha-glucosyltransferase (rxn10193_c), EC 2.4.1.52
   45 UDP-glucose + Prenol-45n teichoic acid <=> 45 UDP + Prenol-45n teichoic acid-glucose substituted  (cytosol)
   Genes: 1590_._551_._peg_._1024 or 1590_._551_._peg_._1029 or 1590_._551_._peg_._1030 or 1590_._551_._peg_._1032

261. D-alanine-poly(phosphoribitol) ligase (rxn10191_c), EC 6.1.1.13
   45 ATP + 45 D-Alanine + Prenol-45n teichoic acid => 45 PPi + 45 AMP + 90 H+ + Prenol-45n teichoic acid-alanine substituted  (cytosol)
   Genes: 1590_._551_._peg_._1667 and 1590_._551_._peg_._1669 and 1590_._551_._peg_._1670

262. 2-octaprenyl-6-methoxyphenol hydroxylase (rxn12224_c)
   O2 + 2-Octaprenyl-6-methoxyphenol => H2O + 2-Octaprenyl-6-methoxy-1,4-benzoquinone  (cytosol)

263. Adenosine 3',5'-bisphosphate 3'-phosphohydrolase (rxn00137_c), EC 3.1.3.7
   H2O + Adenosine 3-5-bisphosphate => Phosphate + AMP  (cytosol)

264. Lysophospholipase L1 (2-acylglycerophosphoglycerol, n-C18:0) (periplasm) (rxn08815_c), EC 3.1.1.5
   H+ + ocdca + Glycerophosphoglycerol => H2O + 1-Acyl-sn-glycero-3-phosphoglycerol octadecanoyl  (cytosol)

265. Phospholipase A2 (phosphatidylglycerol, n-C18:0) (periplasm) (rxn09163_c), EC 3.1.1.4
   H+ + ocdca + 1-Acyl-sn-glycero-3-phosphoglycerol octadecanoyl => H2O + Phosphatidylglycerol dioctadecanoyl  (cytosol)

266. stearoyl-cardiolipin synthase (rxn10336_c)
   2 Phosphatidylglycerol dioctadecanoyl => Glycerol + Stearoylcardiolipin (B. subtilis)  (cytosol)

267. Lysophospholipase L2 (2-acylglycerophosphoethanolamine, n-C18:0) (rxn08843_c), EC 3.1.1.5
   H+ + Glycerophosphoethanolamine + ocdca => H2O + 2-Acyl-sn-glycero-3-phosphoethanolamine (n-C18:0)  (cytosol)

268. Phospholipase A1 (phosphatidylethanolamine, n-C18:0) (periplasm) (rxn09135_c), EC 3.1.1.32
   H+ + ocdca + 2-Acyl-sn-glycero-3-phosphoethanolamine (n-C18:0) => H2O + phosphatidylethanolamine dioctadecanoyl  (cytosol)

269. 2-octaprenylphenol hydroxylase (rxn12225_c)
   O2 + 2 2-Octaprenylphenol => 2 2-Octaprenyl-6-hydroxyphenol  (cytosol)

270. Methyltransferase (rxn11944_c), EC 2.1.1.-
   S-Adenosyl-L-methionine + Tetrahydropteroyltri-L-glutamate => S-Adenosyl-homocysteine + H+ + 5-Methyltetrahydropteroyltri-L-glutamate  (cytosol)
   Genes: 1590_._551_._peg_._1078 or 1590_._551_._peg_._1529

271. S-Adenosyl-L-methionine:unsaturated-phospholipid methyltransferase (methenylating) (rxn06372_c), EC 2.1.1.16
   S-Adenosyl-L-methionine + Phospholipid olefinic fatty acid <=> S-Adenosyl-homocysteine + H+ + Phospholipid methylene fatty acid  (cytosol)
   Genes: 1590_._551_._peg_._2842

272. S-adenosylmethione:2-demthylmenaquinone methyltransferase (menaquinone 7) (rxn13661_c)
   S-Adenosyl-homocysteine + H+ + Menaquinone 7 => S-Adenosyl-L-methionine + 2dmmq7  (cytosol)

273. 1,4-dihydroxy-2-naphthoate octaprenyltransferase (rxn05267_c)
   NADH + CO2 + PPi + H+ + 2dmmq7 => NAD + 1-4-Dihydroxy-2-naphthoate + all-trans-Heptaprenyl diphosphate  (cytosol)

274. ADP:alpha-D-aldose-1-phosphate adenylyltransferase (rxn12158_c), EC 2.7.7.36
   ADP + Glucose-1-phosphate <=> Phosphate + ADPglucose  (cytosol)
   Genes: 1590_._551_._peg_._1081

275. glycogen synthase (ADPGlc) (rxn08615_c), EC 2.4.1.21
   ADPglucose + glycogen(n-1) <=> ADP + Glycogen  (cytosol)
   Genes: 1590_._551_._peg_._21

276. 1,4-alpha-glucan-branching enzyme (rxn05740_c)
   Phosphate + Glycogen <=> Glucose-1-phosphate + glycogen(n-1)  (cytosol)
   Genes: 1590_._551_._peg_._22

277. biotin-carboxyl-carrier-protein:carbon-dioxide ligase (ADP-forming) (rxn06672_c), EC 6.3.4.14
   ATP + H2CO3 + Holo-[carboxylase] <=> ADP + Phosphate + H+ + Carboxybiotin-carboxyl-carrier protein  (cytosol)
   Genes: (1590_._551_._peg_._1368 or 1590_._551_._peg_._492) and (1590_._551_._peg_._287 or 1590_._551_._peg_._676)

278. Acetyl-CoA:carbon-dioxide ligase (ADP-forming) (rxn06673_c), EC 6.4.1.2
   Acetyl-CoA + Carboxybiotin-carboxyl-carrier protein => Malonyl-CoA + Holo-[carboxylase]  (cytosol)
   Genes: (1590_._551_._peg_._1369 or 1590_._551_._peg_._493) and (1590_._551_._peg_._1370 or 1590_._551_._peg_._494)